inosine 5'-phosphate degradation in an organism or community that the file does not name
Subsystem of bin_066 (David-Lee86/min-com-choc), a genome-scale metabolic model of an organism or community that the file does not name. It holds 4 reactions and 3 genes.

1. IMP:NAD+ oxidoreductase (IMP-DEHYDROG-RXN)
   IMP + H2O + NAD+ <-> XMP + NADH + H+  (cytosol)
   Genes: bin_066_contig16_113506_114648_+

2. Xanthosine 5'-phosphate phosphohydrolase (XMPXAN-RXN)
   XMP + H2O -> xanthosine + phosphate  (cytosol)
   Genes: bin_066_contig31_81521_82204_+

3. Xanthosine:orthophosphate ribosyltransferase (XANTHOSINEPHOSPHORY-RXN)
   xanthosine + phosphate <-> xanthine + α-D-ribose-1-phosphate  (cytosol)
   Genes: bin_066_contig20_554358_555065_+

4. xanthine:NAD+ oxidoreductase (RXN0-901)
   xanthine + NAD+ + H2O <-> urate + NADH + H+  (cytosol)

Genes: bin_066_contig16_113506_114648_+, bin_066_contig20_554358_555065_+, bin_066_contig31_81521_82204_+